329854.497 (emmamglass/ProbioticsAndWomensHealth): Pentose and glucuronate interconversions
Organism: Bacteroides intestinalis
21 reactions and 35 genes.
The model file names no subsystems; reactions are grouped by the subsystem or pathway that their identifiers have in BiGG, VMH, KEGG or MetaCyc, so a group may be only a fragment of its pathway.
The model names genes by KEGG entries, such as bis:DXK01_010350. These are probably homologs, not this organism's own genes.

1. D-mannonate hydro-lyase (rxn03885_c), EC 4.2.1.8
   D-Mannonate -> 2-keto-3-deoxygluconate + H2O  (cytosol)
   Genes: bis:DXK01_010350 or bcel:BcellWH2_02544 or bis:DXK01_018030

2. 2-Dehydro-3-deoxy-D-gluconate:NAD+ 5-oxidoreductase (rxn01124_c), EC 1.1.1.125, 1.1.1.127
   NAD + 2-keto-3-deoxygluconate <-> 2,5-Diketo-3-deoxy-D-gluconate + NADH + H+  (cytosol)
   Genes: swa:A284_11480 or bcel:BcellWH2_04177 or psac:PSM36_3419 or ais:BUW96_14860 or cate:C2869_03890

3. 5-Dehydro-4-deoxy-D-glucuronate ketol-isomerase (rxn03043_c), EC 5.3.1.17
   5-Dehydro-4-deoxy-D-glucuronate <-> 2,5-Diketo-3-deoxy-D-gluconate  (cytosol)
   Genes: bis:DXK01_005390

4. ATP:D-ribulose 5-phosphotransferase (rxn15219_c), EC 2.7.1.16
   alpha-D-Ribulose + ATP <-> ADP + H+ + D-Ribulose5-phosphate  (cytosol)
   Genes: bis:DXK01_004680 or lpl:lp_3556 or bis:DXK01_004650

5. D-Galacturonate aldose-ketose-isomerase (rxn15293_c), EC 5.3.1.12
   galacturonate <-> D-Tagaturonate  (cytosol)
   Genes: bis:DXK01_016305 or bis:DXK01_018020

6. D-Altronate:NAD+ 3-oxidoreductase (rxn01857_c), EC 1.1.1.58
   D-Altronate + NAD <-> NADH + H+ + D-Tagaturonate  (cytosol)
   Genes: sbu:SpiBuddy_3010 or bis:DXK01_016295

7. beta-D-glucuronoside glucuronosohydrolase (rxn15210_c), EC 3.2.1.31
   Glucuronide + H2O <-> Alcohol + beta-D-Glucuronic acid  (cytosol)
   Genes: bis:DXK01_019560 or bis:DXK01_010255 or sns:VC03_04715

8. D-glucuronate aldose-ketose-isomerase (rxn15213_c), EC 5.3.1.12
   beta-D-Glucuronic acid <-> D-Fructuronate  (cytosol)
   Genes: bis:DXK01_016305 or bis:DXK01_018020

9. 4-(4-Deoxy-Alpha-D-Galact-4-Enuronosyl)-D-Galacturonate Lyase (rxn03042_c), EC 4.2.2.6
   4-(4-Deoxy-alpha-D-gluc-4-enuronosyl)-D-galacturonate -> 2 5-Dehydro-4-deoxy-D-glucuronate  (cytosol)
   Genes: bis:DXK01_010495 or gba:J421_5650

10. L-Arabinose aldose-ketose-isomerase (rxn15245_c), EC 5.3.1.4
   alpha-L-Arabinose <-> L-Ribulose  (cytosol)
   Genes: ibu:IB211_03163c or bis:DXK01_019360

11. ATP:L-ribulose 5-phosphotransferase (rxn01763_c), EC 2.7.1.16
   L-Ribulose + ATP <-> L-ribulose-5-phosphate + ADP + H+  (cytosol)
   Genes: bis:DXK01_004680 or lpl:lp_3556 or bis:DXK01_004650

12. L-ribulose-5-phosphate 4-epimerase (rxn04082_c), EC 5.1.3.4
   L-ribulose-5-phosphate <-> D-Xylulose5-phosphate  (cytosol)
   Genes: myr:MYRA21_3191 or bis:DXK01_019355

13. Xylulokinase (rxn32122_c), EC 2.7.1.17
   ATP + D-Lyxulose <-> ADP + H+ + D-Xylulose5-phosphate  (cytosol)
   Genes: bis:DXK01_016450

14. D-xylose:NADP+ 1-oxidoreductase (rxn15188_c), EC 1.1.1.179
   beta-D-Xylose + NADP <-> D-Xylonolactone + NADPH + H+  (cytosol)
   Genes: pkb:B4V02_20495

15. D-Altronate Hydro-Lyase (2-Dehydro-3-Deoxy-D-Gluconate-Forming) (rxn01122_c), EC 4.2.1.7
   D-Altronate -> H2O + 2-keto-3-deoxygluconate  (cytosol)
   Genes: bis:DXK01_015155

16. CTP:D-ribitol-5-phosphate cytidylyltransferase (rxn02089_c), EC 2.7.7.40
   Ribitol 5-phosphate + CTP <-> CDP-ribitol + PPi  (cytosol)
   Genes: bis:DXK01_000925

17. Atp:L-Xylulose 1-Phosphotransferase (rxn01390_c), EC 2.7.1.5
   L-Lyxulose + ATP <-> L-Xylulose 1-phosphate + ADP + H+  (cytosol)
   Genes: bis:DXK01_015480 or bis:DXK01_002125

18. L-Xylulose 1-Phosphate Glycolaldehyde-Lyase (Glycerone-Phosphate-Forming) (rxn01308_c), EC 4.1.2.19
   L-Xylulose 1-phosphate <-> Glycerone-phosphate + Glycolaldehyde  (cytosol)
   Genes: bis:DXK01_002110

19. D-xylose aldose-ketose-isomerase (rxn38835_c), EC 5.3.1.5
   alpha-D-Xylose <-> D-Lyxulose  (cytosol)
   Genes: bcel:BcellWH2_05485

20. D-Lyxose aldose-ketose-isomerase (rxn15277_c), EC 5.3.1.15
   D-Lyxulose <-> alpha-D-Lyxose  (cytosol)
   Genes: bis:DXK01_020530

21. 2,3-cis-polyol(DPN) dehydrogenase (C3-5) (rxn37675_c), EC 1.1.1.9
   Xylitol + NAD <-> NADH + H+ + D-Lyxulose  (cytosol)
   Genes: pbs:Plabr_2347